Pathway: Secondary bile acid biosynthesis - Listeria monocytogenes SLCC2540 (serotype 3b)
KEGG pathway lmot00121
Organism: Listeria monocytogenes SLCC2540 (serotype 3b) (Prokaryotes > Bacteria > Bacilli > Listeria)
Projected from a reference pathway through KEGG orthologs, so not all of it need apply to this organism.
Class: Metabolism > Lipid metabolism

[Genes]
* bsh (LMOSLCC2540_2160): bile salt hydrolase [K01442; EC 3.5.1.24]
